A KEGG organism pathway
Organism: Brucella canis Oliveri (Prokaryotes > Bacteria > Alphaproteobacteria > Brucella)
Projected from a reference pathway through KEGG orthologs, so not all of it need apply to this organism.

[Reaction sequence 1]
1. Nitrate => Nitrite. Nitrite + Acceptor + H2O <=> Nitrate + Reduced acceptor (R00798, EC 1.7.99.-). Catalysed by nitrate reductase / nitrite oxidoreductase, alpha subunit: narG (BCOUA_II0299); nitrate reductase / nitrite oxidoreductase, beta subunit: narH (BCOUA_II0298); nitrate reductase gamma subunit: narI (BCOUA_II0296).
2. Nitrite => Nitric oxide. Nitric oxide + H2O + Ferricytochrome c <=> Nitrite + Ferrocytochrome c + H+ (R00783, EC 1.7.2.1). Catalysed by nitrite reductase (NO-forming): BCOUA_II0260. Alternatively: Nitric oxide + H2O + Oxidized azurin <=> Nitrite + Reduced azurin + H+ (R00785, EC 1.7.2.1). Catalysed by nitrite reductase (NO-forming): BCOUA_II0260.
3. Nitric oxide => Nitrous oxide. 2 Nitric oxide + 2 Ferrocytochrome c + 2 H+ <=> Nitrous oxide + 2 Ferricytochrome c + H2O (R00294, EC 1.7.2.5). Catalysed by nitric oxide reductase subunit C: norC (BCOUA_II0248); nitric oxide reductase subunit B: norB (BCOUA_II0249).
4. Nitrous oxide => Nitrogen. Nitrogen + 2 Ferricytochrome c + H2O <=> Nitrous oxide + 2 Ferrocytochrome c + 2 H+ (R02804, EC 1.7.2.4). Catalysed by nitrous-oxide reductase: nosZ (BCOUA_II0275).

[Further reactions]
- Nitrate => Nitrite. Nitrate + Hydroquinone <=> Nitrite + Quinone + H2O (R09497, EC 1.7.5.1). Catalysed by nitrate reductase / nitrite oxidoreductase, alpha subunit: narG; nitrate reductase / nitrite oxidoreductase, beta subunit: narH; nitrate reductase gamma subunit: narI.

The pathway described above: Nitrogen cycle - Brucella canis Oliveri
KEGG pathway bol01310
Class: Pathway map

[Modules complete in this genome]
- Denitrification, nitrate => nitrogen (M00529)
